# Biosynthesis of secondary metabolites - Labrenzia sp. PHM005 (part 1 of 3)
KEGG pathway labp01110
Organism: Labrenzia sp. PHM005 (Prokaryotes > Bacteria > Alphaproteobacteria > Labrenzia)
Genes are placed on KEGG's reference pathway by orthology. The organism may not use every step.
Class: Pathway map

## Valine/isoleucine biosynthesis, pyruvate => valine / 2-oxobutanoate => isoleucine (module M00019, complete in this genome)
1) Pyruvate <=> (S)-2-Acetolactate. (S)-2-Acetolactate + CO2 <=> 2 Pyruvate (R00226, EC 2.2.1.6). Catalysed by acetolactate synthase I/II/III large subunit: FJ695_01310, FJ695_06750, FJ695_10580, FJ695_12300, FJ695_12890, FJ695_22905, FJ695_23360, FJ695_27055; acetolactate synthase I/III small subunit: ilvN (FJ695_12885).
2) (S)-2-Acetolactate <=> 3-Hydroxy-3-methyl-2-oxobutanoic acid (R05071, EC 1.1.1.86). Catalysed by ketol-acid reductoisomerase: ilvC (FJ695_14020).
3) 3-Hydroxy-3-methyl-2-oxobutanoic acid <=> (R)-2,3-Dihydroxy-3-methylbutanoate. (R)-2,3-Dihydroxy-3-methylbutanoate + NADP+ <=> 3-Hydroxy-3-methyl-2-oxobutanoic acid + NADPH + H+ (R04440, EC 1.1.1.86). Catalysed by ketol-acid reductoisomerase: ilvC.
  Alternative to steps 2-3: (S)-2-Acetolactate => (R)-2,3-Dihydroxy-3-methylbutanoate. (R)-2,3-Dihydroxy-3-methylbutanoate + NADP+ <=> (S)-2-Acetolactate + NADPH + H+ (R04439, EC 1.1.1.86). Catalysed by ketol-acid reductoisomerase: ilvC.
4) (R)-2,3-Dihydroxy-3-methylbutanoate <=> 3-Methyl-2-oxobutanoic acid. (R)-2,3-Dihydroxy-3-methylbutanoate <=> 3-Methyl-2-oxobutanoic acid + H2O (R04441, EC 4.2.1.9). Catalysed by dihydroxy-acid dehydratase: ilvD (FJ695_20060).
5) 3-Methyl-2-oxobutanoic acid <=> L-Valine. L-Valine + 2-Oxoglutarate <=> 3-Methyl-2-oxobutanoic acid + L-Glutamate (R01214, EC 2.6.1.42). Catalysed by branched-chain amino acid aminotransferase: FJ695_06425, FJ695_11705, FJ695_14295.
6) New starting compound: 2-Oxobutanoate <=> (S)-2-Aceto-2-hydroxybutanoate. Pyruvate + 2-Oxobutanoate <=> (S)-2-Aceto-2-hydroxybutanoate + CO2 (R08648, EC 2.2.1.6). Catalysed by acetolactate synthase I/II/III large subunit: FJ695_01310, FJ695_06750, FJ695_10580, FJ695_12300, FJ695_12890, FJ695_22905, FJ695_23360, FJ695_27055; acetolactate synthase I/III small subunit: ilvN.
7) (S)-2-Aceto-2-hydroxybutanoate <=> (R)-3-Hydroxy-3-methyl-2-oxopentanoate (R05069, EC 1.1.1.86). Catalysed by ketol-acid reductoisomerase: ilvC.
8) (R)-3-Hydroxy-3-methyl-2-oxopentanoate <=> (R)-2,3-Dihydroxy-3-methylpentanoate. (R)-2,3-Dihydroxy-3-methylpentanoate + NADP+ <=> (R)-3-Hydroxy-3-methyl-2-oxopentanoate + NADPH + H+ (R05068, EC 1.1.1.86). Catalysed by ketol-acid reductoisomerase: ilvC.
9) (R)-2,3-Dihydroxy-3-methylpentanoate <=> (S)-3-Methyl-2-oxopentanoic acid. (R)-2,3-Dihydroxy-3-methylpentanoate <=> (S)-3-Methyl-2-oxopentanoic acid + H2O (R05070, EC 4.2.1.9). Catalysed by dihydroxy-acid dehydratase: ilvD.
10) (S)-3-Methyl-2-oxopentanoic acid <=> L-Isoleucine. L-Isoleucine + 2-Oxoglutarate <=> (S)-3-Methyl-2-oxopentanoic acid + L-Glutamate (R02199, EC 2.6.1.42). Catalysed by branched-chain amino acid aminotransferase: FJ695_06425, FJ695_11705, FJ695_14295.

## Histidine biosynthesis, PRPP => histidine (module M00026, complete in this genome)
1) 5-Phospho-alpha-D-ribose 1-diphosphate <=> 1-(5-Phospho-D-ribosyl)-ATP. 1-(5-Phospho-D-ribosyl)-ATP + Diphosphate <=> ATP + 5-Phospho-alpha-D-ribose 1-diphosphate (R01071, EC 2.4.2.17). Catalysed by ATP phosphoribosyltransferase: FJ695_26880; ATP phosphoribosyltransferase regulatory subunit: FJ695_26875.
2) 1-(5-Phospho-D-ribosyl)-ATP <=> Phosphoribosyl-AMP. 1-(5-Phospho-D-ribosyl)-ATP + H2O <=> Phosphoribosyl-AMP + Diphosphate (R04035, EC 3.6.1.31). Catalysed by phosphoribosyl-ATP pyrophosphohydrolase: FJ695_03970.
3) Phosphoribosyl-AMP <=> 5-(5-Phospho-D-ribosylaminoformimino)-1-(5-phosphoribosyl)-imidazole-4-carboxamide. Phosphoribosyl-AMP + H2O <=> 5-(5-Phospho-D-ribosylaminoformimino)-1-(5-phosphoribosyl)-imidazole-4-carboxamide (R04037, EC 3.5.4.19). Catalysed by phosphoribosyl-AMP cyclohydrolase: hisI (FJ695_14770).
4) 5-(5-Phospho-D-ribosylaminoformimino)-1-(5-phosphoribosyl)-imidazole-4-carboxamide <=> N-(5'-Phospho-D-1'-ribulosylformimino)-5-amino-1-(5''-phospho-D-ribosyl)-4-imidazolecarboxamide (R04640, EC 5.3.1.16). Catalysed by phosphoribosylformimino-5-aminoimidazole carboxamide ribotide isomerase: hisA (FJ695_03960).
5) N-(5'-Phospho-D-1'-ribulosylformimino)-5-amino-1-(5''-phospho-D-ribosyl)-4-imidazolecarboxamide <=> D-erythro-1-(Imidazol-4-yl)glycerol 3-phosphate. N-(5'-Phospho-D-1'-ribulosylformimino)-5-amino-1-(5''-phospho-D-ribosyl)-4-imidazolecarboxamide + L-Glutamine <=> D-erythro-1-(Imidazol-4-yl)glycerol 3-phosphate + 1-(5'-Phosphoribosyl)-5-amino-4-imidazolecarboxamide + L-Glutamate (R04558, EC 4.3.2.10). Catalysed by imidazole glycerol-phosphate synthase subunit HisF: hisF (FJ695_03965); imidazole glycerol-phosphate synthase subunit HisH: hisH (FJ695_03950).
6) D-erythro-1-(Imidazol-4-yl)glycerol 3-phosphate <=> 3-(Imidazol-4-yl)-2-oxopropyl phosphate. D-erythro-1-(Imidazol-4-yl)glycerol 3-phosphate <=> 3-(Imidazol-4-yl)-2-oxopropyl phosphate + H2O (R03457, EC 4.2.1.19). Catalysed by imidazoleglycerol-phosphate dehydratase: hisB (FJ695_03940).
7) 3-(Imidazol-4-yl)-2-oxopropyl phosphate <=> L-Histidinol phosphate. L-Histidinol phosphate + 2-Oxoglutarate <=> 3-(Imidazol-4-yl)-2-oxopropyl phosphate + L-Glutamate (R03243, EC 2.6.1.9). Catalysed by histidinol-phosphate aminotransferase: FJ695_04340, FJ695_17825.
8) L-Histidinol phosphate <=> L-Histidinol. L-Histidinol phosphate + H2O <=> L-Histidinol + Orthophosphate (R03013, EC 3.1.3.15). Catalysed by histidinol-phosphatase: hisN (FJ695_07320).
9) L-Histidinol <=> L-Histidinal. L-Histidinol + NAD+ <=> L-Histidinal + NADH + H+ (R03012, EC 1.1.1.23). Catalysed by histidinol dehydrogenase: hisD (FJ695_24385).
10) L-Histidinal <=> L-Histidine. L-Histidinal + H2O + NAD+ <=> L-Histidine + NADH + H+ (R01163, EC 1.1.1.23). Catalysed by histidinol dehydrogenase: hisD.

## Shikimate pathway, phosphoenolpyruvate + erythrose-4P => chorismate (module M00022, complete in this genome)
1) Phosphoenolpyruvate + D-Erythrose 4-phosphate <=> 2-Dehydro-3-deoxy-D-arabino-heptonate 7-phosphate. Phosphoenolpyruvate + D-Erythrose 4-phosphate + H2O <=> 2-Dehydro-3-deoxy-D-arabino-heptonate 7-phosphate + Orthophosphate (R01826, EC 2.5.1.54). Catalysed by 3-deoxy-7-phosphoheptulonate synthase: FJ695_20770.
2) 2-Dehydro-3-deoxy-D-arabino-heptonate 7-phosphate <=> 3-Dehydroquinate. 2-Dehydro-3-deoxy-D-arabino-heptonate 7-phosphate <=> 3-Dehydroquinate + Orthophosphate (R03083, EC 4.2.3.4). Catalysed by 3-dehydroquinate synthase: FJ695_06185.
3) 3-Dehydroquinate <=> 3-Dehydroshikimate. 3-Dehydroquinate <=> 3-Dehydroshikimate + H2O (R03084, EC 4.2.1.10). Catalysed by 3-dehydroquinate dehydratase II: aroQ (FJ695_24535).
4) 3-Dehydroshikimate <=> Shikimate. Shikimate + NADP+ <=> 3-Dehydroshikimate + NADPH + H+ (R02413, EC 1.1.1.25). Catalysed by shikimate dehydrogenase: FJ695_04090.
5) Shikimate <=> Shikimate 3-phosphate. ATP + Shikimate <=> ADP + Shikimate 3-phosphate (R02412, EC 2.7.1.71). Catalysed by shikimate kinase: FJ695_06180.
6) Shikimate 3-phosphate <=> 5-O-(1-Carboxyvinyl)-3-phosphoshikimate. Phosphoenolpyruvate + Shikimate 3-phosphate <=> Orthophosphate + 5-O-(1-Carboxyvinyl)-3-phosphoshikimate (R03460, EC 2.5.1.19). Catalysed by 3-phosphoshikimate 1-carboxyvinyltransferase: aroA (FJ695_01455).
7) 5-O-(1-Carboxyvinyl)-3-phosphoshikimate <=> Chorismate. 5-O-(1-Carboxyvinyl)-3-phosphoshikimate <=> Chorismate + Orthophosphate (R01714, EC 4.2.3.5). Catalysed by chorismate synthase: aroC (FJ695_25815).

## Tryptophan biosynthesis, chorismate => tryptophan (module M00023, complete in this genome)
1) Chorismate <=> Anthranilate. Chorismate + Ammonia <=> Anthranilate + Pyruvate + H2O (R00985, EC 4.1.3.27). Catalysed by anthranilate synthase: FJ695_19990. Alternatively: Chorismate + L-Glutamine <=> Anthranilate + Pyruvate + L-Glutamate (R00986, EC 4.1.3.27). Catalysed by anthranilate synthase: FJ695_19990.
2) Anthranilate <=> N-(5-Phospho-D-ribosyl)anthranilate. N-(5-Phospho-D-ribosyl)anthranilate + Diphosphate <=> Anthranilate + 5-Phospho-alpha-D-ribose 1-diphosphate (R01073, EC 2.4.2.18). Catalysed by anthranilate phosphoribosyltransferase: trpD (FJ695_19115).
3) N-(5-Phospho-D-ribosyl)anthranilate <=> 1-(2-Carboxyphenylamino)-1-deoxy-D-ribulose 5-phosphate (R03509, EC 5.3.1.24). Catalysed by phosphoribosylanthranilate isomerase: FJ695_03870.
4) 1-(2-Carboxyphenylamino)-1-deoxy-D-ribulose 5-phosphate <=> Indoleglycerol phosphate. 1-(2-Carboxyphenylamino)-1-deoxy-D-ribulose 5-phosphate <=> Indoleglycerol phosphate + CO2 + H2O (R03508, EC 4.1.1.48). Catalysed by indole-3-glycerol phosphate synthase: trpC (FJ695_19120).
5) Indoleglycerol phosphate <=> L-Tryptophan. L-Serine + Indoleglycerol phosphate <=> L-Tryptophan + D-Glyceraldehyde 3-phosphate + H2O (R02722, EC 4.2.1.20). Catalysed by tryptophan synthase alpha chain: FJ695_03885; tryptophan synthase beta chain: trpB (FJ695_03875).

## Threonine biosynthesis, aspartate => homoserine => threonine (module M00018, complete in this genome)
1) L-Aspartate <=> 4-Phospho-L-aspartate. ATP + L-Aspartate <=> ADP + 4-Phospho-L-aspartate (R00480, EC 2.7.2.4). Catalysed by aspartate kinase: FJ695_06980.
2) 4-Phospho-L-aspartate <=> L-Aspartate 4-semialdehyde. L-Aspartate 4-semialdehyde + Orthophosphate + NADP+ <=> 4-Phospho-L-aspartate + NADPH + H+ (R02291, EC 1.2.1.11). Catalysed by aspartate-semialdehyde dehydrogenase: FJ695_06520.
3) L-Aspartate 4-semialdehyde <=> L-Homoserine. L-Homoserine + NAD+ <=> L-Aspartate 4-semialdehyde + NADH + H+ (R01773, EC 1.1.1.3). Catalysed by homoserine dehydrogenase: FJ695_19290. Alternatively: L-Homoserine + NADP+ <=> L-Aspartate 4-semialdehyde + NADPH + H+ (R01775, EC 1.1.1.3). Catalysed by homoserine dehydrogenase: FJ695_19290.
4) L-Homoserine <=> O-Phospho-L-homoserine. ATP + L-Homoserine <=> ADP + O-Phospho-L-homoserine (R01771, EC 2.7.1.39). Catalysed by homoserine kinase type II: thrB (FJ695_26440).
5) O-Phospho-L-homoserine <=> L-Threonine. O-Phospho-L-homoserine + H2O <=> L-Threonine + Orthophosphate (R01466, EC 4.2.3.1). Catalysed by threonine synthase: FJ695_26470.

## Leucine biosynthesis, 2-oxoisovalerate => 2-oxoisocaproate (module M00432, complete in this genome)
1) 3-Methyl-2-oxobutanoic acid + Acetyl-CoA <=> alpha-Isopropylmalate. alpha-Isopropylmalate + CoA <=> Acetyl-CoA + 3-Methyl-2-oxobutanoic acid + H2O (R01213, EC 2.3.3.13). Catalysed by 2-isopropylmalate synthase: FJ695_13915, FJ695_20700.
2) alpha-Isopropylmalate <=> (2R,3S)-3-Isopropylmalate. alpha-Isopropylmalate <=> 2-Isopropylmaleate + H2O (R03968, EC 4.2.1.33). Catalysed by 3-isopropylmalate/(R)-2-methylmalate dehydratase large subunit: leuC (FJ695_04900), leuC (FJ695_25300); 3-isopropylmalate/(R)-2-methylmalate dehydratase small subunit: leuD (FJ695_05290), leuD (FJ695_25295). Then: (2R,3S)-3-Isopropylmalate <=> 2-Isopropylmaleate + H2O (R04001, EC 4.2.1.33). Catalysed by 3-isopropylmalate/(R)-2-methylmalate dehydratase large subunit: leuC; 3-isopropylmalate/(R)-2-methylmalate dehydratase small subunit: leuD.
3) (2R,3S)-3-Isopropylmalate => 4-Methyl-2-oxopentanoate. (2R,3S)-3-Isopropylmalate + NAD+ <=> (2S)-2-Isopropyl-3-oxosuccinate + NADH + H+ (R04426, EC 1.1.1.85). Catalysed by 3-isopropylmalate dehydrogenase: leuB (FJ695_06600), FJ695_09680. Then: 4-Methyl-2-oxopentanoate + CO2 <=> (2S)-2-Isopropyl-3-oxosuccinate (R01652). Non-enzymatic.

## dTDP-L-Rha biosynthesis, Glc-1P => dTDP-L-Rha (module M00793, complete in this genome)
1) D-Glucose 1-phosphate <=> dTDP-glucose. dTTP + D-Glucose 1-phosphate <=> Diphosphate + dTDP-glucose (R02328, EC 2.7.7.24). Catalysed by glucose-1-phosphate thymidylyltransferase: rfbA (FJ695_03115).
2) dTDP-glucose <=> dTDP-4-oxo-6-deoxy-D-glucose. dTDP-glucose <=> dTDP-4-oxo-6-deoxy-D-glucose + H2O (R06513, EC 4.2.1.46). Catalysed by dTDP-glucose 4,6-dehydratase: rfbB (FJ695_03110).
3) dTDP-4-oxo-6-deoxy-D-glucose <=> dTDP-4-dehydro-beta-L-rhamnose (R06514, EC 5.1.3.13). Catalysed by dTDP-4-dehydrorhamnose 3,5-epimerase: rfbC (FJ695_03125).
4) dTDP-4-dehydro-beta-L-rhamnose <=> dTDP-L-rhamnose. dTDP-L-rhamnose + NADP+ <=> dTDP-4-dehydro-beta-L-rhamnose + NADPH + H+ (R02777, EC 1.1.1.133). Catalysed by dTDP-4-dehydrorhamnose reductase: rfbD (FJ695_03120).

## Cysteine biosynthesis, serine => cysteine (module M00021, complete in this genome)
1) L-Serine <=> O-Acetyl-L-serine. L-Serine + Acetyl-CoA <=> O-Acetyl-L-serine + CoA (R00586, EC 2.3.1.30). Catalysed by serine O-acetyltransferase: cysE (FJ695_14720).
2) O-Acetyl-L-serine + Hydrogen sulfide <=> L-Cysteine. O-Acetyl-L-serine + Hydrogen sulfide <=> L-Cysteine + Acetate (R00897, EC 2.5.1.47). Catalysed by cysteine synthase: cysK (FJ695_04605), FJ695_17475.

## Heme biosynthesis, plants and bacteria, glutamate => heme (module M00121, partly present)
1) L-Glutamate <=> L-Glutamyl-tRNA(Glu). tRNA(Glu) + L-Glutamate + ATP <=> L-Glutamyl-tRNA(Glu) + Diphosphate + AMP (R05578, EC 6.1.1.17). Catalysed by glutamyl-tRNA synthetase: FJ695_16435, FJ695_20750.
2) L-Glutamyl-tRNA(Glu) <=> (S)-4-Amino-5-oxopentanoate. Reaction R04109. No gene is listed for this step.
3) (S)-4-Amino-5-oxopentanoate <=> 5-Aminolevulinate. 5-Aminolevulinate <=> (S)-4-Amino-5-oxopentanoate (R02272, EC 5.4.3.8). Catalysed by glutamate-1-semialdehyde 2,1-aminomutase: FJ695_25340.
4) 5-Aminolevulinate <=> Porphobilinogen. 2 5-Aminolevulinate <=> Porphobilinogen + 2 H2O (R00036, EC 4.2.1.24). Catalysed by porphobilinogen synthase: hemB (FJ695_21425).
5) Porphobilinogen <=> Hydroxymethylbilane. 4 Porphobilinogen + H2O <=> Hydroxymethylbilane + 4 Ammonia (R00084, EC 2.5.1.61). Catalysed by hydroxymethylbilane synthase: hemC (FJ695_06655).
6) Hydroxymethylbilane <=> Uroporphyrinogen III. Hydroxymethylbilane <=> Uroporphyrinogen III + H2O (R03165, EC 4.2.1.75). Catalysed by uroporphyrinogen-III synthase: FJ695_06660.
7) Uroporphyrinogen III <=> Coproporphyrinogen III. Uroporphyrinogen III <=> Coproporphyrinogen III + 4 CO2 (R03197, EC 4.1.1.37). Catalysed by uroporphyrinogen decarboxylase: FJ695_04105.
8) Coproporphyrinogen III <=> Protoporphyrinogen IX. Coproporphyrinogen III + Oxygen <=> Protoporphyrinogen IX + 2 CO2 + 2 H2O (R03220, EC 1.3.3.3). Catalysed by coproporphyrinogen III oxidase: hemF (FJ695_11445). Alternatively: Coproporphyrinogen III + 2 S-Adenosyl-L-methionine <=> Protoporphyrinogen IX + 2 CO2 + 2 L-Methionine + 2 5'-Deoxyadenosine (R06895, EC 1.3.98.3). Catalysed by oxygen-independent coproporphyrinogen III oxidase: hemN (FJ695_24605).
9) Protoporphyrinogen IX => Protoporphyrin. Protoporphyrinogen IX + 3 Acceptor <=> Protoporphyrin + 3 Reduced acceptor (R12605, EC 1.3.99.-). Catalysed by protoporphyrinogen IX oxidase: hemJ (FJ695_04110).
10) Protoporphyrin <=> Heme. Protoporphyrin + Fe2+ <=> Heme + 2 H+ (R00310, EC 4.98.1.1). Catalysed by protoporphyrin/coproporphyrin ferrochelatase: FJ695_07225.

## Riboflavin biosynthesis, plants and bacteria, GTP => riboflavin/FMN/FAD (module M00125, partly present)
1) GTP <=> 2,5-Diamino-6-(5-phospho-D-ribosylamino)pyrimidin-4(3H)-one. GTP + 4 H2O <=> Formate + 2,5-Diamino-6-(5-phospho-D-ribosylamino)pyrimidin-4(3H)-one + 2 Orthophosphate (R00425, EC 3.5.4.25). Catalysed by 3,4-dihydroxy 2-butanone 4-phosphate synthase / GTP cyclohydrolase II: ribB (FJ695_25775).
2) 2,5-Diamino-6-(5-phospho-D-ribosylamino)pyrimidin-4(3H)-one <=> 5-Amino-6-(5'-phosphoribosylamino)uracil. 2,5-Diamino-6-(5-phospho-D-ribosylamino)pyrimidin-4(3H)-one + H2O <=> 5-Amino-6-(5'-phosphoribosylamino)uracil + Ammonia (R03459, EC 3.5.4.26). Catalysed by diaminohydroxyphosphoribosylaminopyrimidine deaminase / 5-amino-6-(5-phosphoribosylamino)uracil reductase: ribD (FJ695_21355).
3) 5-Amino-6-(5'-phosphoribosylamino)uracil <=> 5-Amino-6-(5'-phospho-D-ribitylamino)uracil. 5-Amino-6-(5'-phospho-D-ribitylamino)uracil + NADP+ <=> 5-Amino-6-(5'-phosphoribosylamino)uracil + NADPH + H+ (R03458, EC 1.1.1.193). Catalysed by diaminohydroxyphosphoribosylaminopyrimidine deaminase / 5-amino-6-(5-phosphoribosylamino)uracil reductase: ribD.
4) 5-Amino-6-(5'-phospho-D-ribitylamino)uracil <=> 5-Amino-6-(1-D-ribitylamino)uracil. Reaction R07280. No gene is listed for this step.
5) New starting compound: D-Ribulose 5-phosphate <=> L-3,4-Dihydroxybutan-2-one 4-phosphate. D-Ribulose 5-phosphate <=> L-3,4-Dihydroxybutan-2-one 4-phosphate + Formate (R07281, EC 4.1.99.12). Catalysed by 3,4-dihydroxy 2-butanone 4-phosphate synthase / GTP cyclohydrolase II: ribB.
6) 5-Amino-6-(1-D-ribitylamino)uracil + L-3,4-Dihydroxybutan-2-one 4-phosphate <=> 6,7-Dimethyl-8-(D-ribityl)lumazine. 5-Amino-6-(1-D-ribitylamino)uracil + L-3,4-Dihydroxybutan-2-one 4-phosphate <=> 6,7-Dimethyl-8-(D-ribityl)lumazine + 2 H2O + Orthophosphate (R04457, EC 2.5.1.78). Catalysed by 6,7-dimethyl-8-ribityllumazine synthase: FJ695_21345, FJ695_26000.
7) 6,7-Dimethyl-8-(D-ribityl)lumazine <=> Riboflavin. 2 6,7-Dimethyl-8-(D-ribityl)lumazine <=> Riboflavin + 5-Amino-6-(1-D-ribitylamino)uracil (R00066, EC 2.5.1.9). Catalysed by riboflavin synthase: FJ695_21350.
8) Riboflavin <=> FMN. ATP + Riboflavin <=> ADP + FMN (R00549, EC 2.7.1.26). Catalysed by riboflavin kinase / FMN adenylyltransferase: FJ695_26710.
9) FMN <=> FAD. ATP + FMN <=> Diphosphate + FAD (R00161, EC 2.7.7.2). Catalysed by riboflavin kinase / FMN adenylyltransferase: FJ695_26710.

## C5 isoprenoid biosynthesis, non-mevalonate pathway (module M00096, partly present)
1) D-Glyceraldehyde 3-phosphate + Pyruvate <=> 1-Deoxy-D-xylulose 5-phosphate. Pyruvate + D-Glyceraldehyde 3-phosphate <=> 1-Deoxy-D-xylulose 5-phosphate + CO2 (R05636, EC 2.2.1.7). Catalysed by 1-deoxy-D-xylulose-5-phosphate synthase: FJ695_25720.
2) 1-Deoxy-D-xylulose 5-phosphate <=> 2-C-Methyl-D-erythritol 4-phosphate. 2-C-Methyl-D-erythritol 4-phosphate + NADP+ <=> 1-Deoxy-D-xylulose 5-phosphate + NADPH + H+ (R05688, EC 1.1.1.267). Catalysed by 1-deoxy-D-xylulose-5-phosphate reductoisomerase: FJ695_16360.
3) 2-C-Methyl-D-erythritol 4-phosphate <=> 4-(Cytidine 5'-diphospho)-2-C-methyl-D-erythritol. 2-C-Methyl-D-erythritol 4-phosphate + CTP <=> 4-(Cytidine 5'-diphospho)-2-C-methyl-D-erythritol + Diphosphate (R05633, EC 2.7.7.60). Catalysed by 2-C-methyl-D-erythritol 4-phosphate cytidylyltransferase / 2-C-methyl-D-erythritol 2,4-cyclodiphosphate synthase: FJ695_18920.
4) 4-(Cytidine 5'-diphospho)-2-C-methyl-D-erythritol <=> 2-Phospho-4-(cytidine 5'-diphospho)-2-C-methyl-D-erythritol. 4-(Cytidine 5'-diphospho)-2-C-methyl-D-erythritol + ATP <=> 2-Phospho-4-(cytidine 5'-diphospho)-2-C-methyl-D-erythritol + ADP (R05634, EC 2.7.1.148). Catalysed by 4-diphosphocytidyl-2-C-methyl-D-erythritol kinase: FJ695_14625.
5) 2-Phospho-4-(cytidine 5'-diphospho)-2-C-methyl-D-erythritol <=> 2-C-Methyl-D-erythritol 2,4-cyclodiphosphate. 2-Phospho-4-(cytidine 5'-diphospho)-2-C-methyl-D-erythritol <=> 2-C-Methyl-D-erythritol 2,4-cyclodiphosphate + CMP (R05637, EC 4.6.1.12). Catalysed by 2-C-methyl-D-erythritol 4-phosphate cytidylyltransferase / 2-C-methyl-D-erythritol 2,4-cyclodiphosphate synthase: FJ695_18920.
6) 2-C-Methyl-D-erythritol 2,4-cyclodiphosphate <=> 1-Hydroxy-2-methyl-2-butenyl 4-diphosphate. 2-C-Methyl-D-erythritol 2,4-cyclodiphosphate + 2 Reduced ferredoxin <=> 1-Hydroxy-2-methyl-2-butenyl 4-diphosphate + H2O + 2 Oxidized ferredoxin (R08689, EC 1.17.7.1). Catalysed by (E)-4-hydroxy-3-methylbut-2-enyl-diphosphate synthase: ispG (FJ695_04465). Alternatively: 1-Hydroxy-2-methyl-2-butenyl 4-diphosphate + H2O + Oxidized flavodoxin <=> 2-C-Methyl-D-erythritol 2,4-cyclodiphosphate + Reduced flavodoxin (R10859, EC 1.17.7.3). Catalysed by (E)-4-hydroxy-3-methylbut-2-enyl-diphosphate synthase: ispG.
7) 1-Hydroxy-2-methyl-2-butenyl 4-diphosphate <=> Isopentenyl diphosphate. 1-Hydroxy-2-methyl-2-butenyl 4-diphosphate + 2 Reduced ferredoxin + 2 H+ <=> Isopentenyl diphosphate + 2 Oxidized ferredoxin + H2O (R05884, EC 1.17.7.4). Catalysed by 4-hydroxy-3-methylbut-2-en-1-yl diphosphate reductase: ispH (FJ695_26435).
8) Isopentenyl diphosphate <=> Dimethylallyl diphosphate. Reaction R01123. No gene is listed for this step.

## Lysine biosynthesis, DAP aminotransferase pathway, aspartate => lysine (module M00527, partly present)
1) L-Aspartate <=> 4-Phospho-L-aspartate. Reaction R00480 (FJ695_06980), as in step 1 of module M00018.
2) 4-Phospho-L-aspartate <=> L-Aspartate 4-semialdehyde. Reaction R02291 (FJ695_06520), as in step 2 of module M00018.
3) L-Aspartate 4-semialdehyde <=> (2S,4S)-4-Hydroxy-2,3,4,5-tetrahydrodipicolinate. L-Aspartate 4-semialdehyde + Pyruvate <=> (2S,4S)-4-Hydroxy-2,3,4,5-tetrahydrodipicolinate + H2O (R10147, EC 4.3.3.7). Catalysed by 4-hydroxy-tetrahydrodipicolinate synthase: FJ695_10860, FJ695_15965, FJ695_21545.
4) (2S,4S)-4-Hydroxy-2,3,4,5-tetrahydrodipicolinate <=> 2,3,4,5-Tetrahydrodipicolinate. 2,3,4,5-Tetrahydrodipicolinate + NAD+ + H2O <=> (2S,4S)-4-Hydroxy-2,3,4,5-tetrahydrodipicolinate + NADH + H+ (R04198, EC 1.17.1.8). Catalysed by 4-hydroxy-tetrahydrodipicolinate reductase: FJ695_02080. Alternatively: 2,3,4,5-Tetrahydrodipicolinate + NADP+ + H2O <=> (2S,4S)-4-Hydroxy-2,3,4,5-tetrahydrodipicolinate + NADPH + H+ (R04199, EC 1.17.1.8). Catalysed by 4-hydroxy-tetrahydrodipicolinate reductase: FJ695_02080.
5) 2,3,4,5-Tetrahydrodipicolinate <=> LL-2,6-Diaminoheptanedioate. Reaction R07613. No gene is listed for this step.
6) LL-2,6-Diaminoheptanedioate <=> meso-2,6-Diaminoheptanedioate (R02735, EC 5.1.1.7). Catalysed by diaminopimelate epimerase: FJ695_04385.
7) meso-2,6-Diaminoheptanedioate <=> L-Lysine. meso-2,6-Diaminoheptanedioate <=> L-Lysine + CO2 (R00451, EC 4.1.1.20). Catalysed by diaminopimelate decarboxylase: lysA (FJ695_05135).

## Siroheme biosynthesis, glutamyl-tRNA => siroheme (module M00846, partly present)
1) L-Glutamyl-tRNA(Glu) <=> (S)-4-Amino-5-oxopentanoate. Reaction R04109. No gene is listed for this step.
2) (S)-4-Amino-5-oxopentanoate <=> 5-Aminolevulinate. Reaction R02272 (FJ695_25340), as in step 3 of module M00121.
3) 5-Aminolevulinate <=> Porphobilinogen. Reaction R00036 (hemB), as in step 4 of module M00121.
4) Porphobilinogen <=> Hydroxymethylbilane. Reaction R00084 (hemC), as in step 5 of module M00121.
5) Hydroxymethylbilane <=> Uroporphyrinogen III. Reaction R03165 (FJ695_06660), as in step 6 of module M00121.
6) Uroporphyrinogen III <=> Precorrin 2. 2 S-Adenosyl-L-methionine + Uroporphyrinogen III <=> 2 S-Adenosyl-L-homocysteine + Precorrin 2 (R03194, EC 2.1.1.107). Catalysed by uroporphyrin-III C-methyltransferase / precorrin-2 dehydrogenase / sirohydrochlorin ferrochelatase: cobA (FJ695_27300); uroporphyrin-III C-methyltransferase: cobA (FJ695_01045), cobA (FJ695_27640).
7) Precorrin 2 <=> Sirohydrochlorin. Precorrin 2 + NAD+ <=> Sirohydrochlorin + NADH + H+ (R03947, EC 1.3.1.76). Catalysed by uroporphyrin-III C-methyltransferase / precorrin-2 dehydrogenase / sirohydrochlorin ferrochelatase: cobA.
8) Sirohydrochlorin <=> Siroheme. Siroheme + 2 H+ <=> Fe2+ + Sirohydrochlorin (R02864, EC 4.99.1.4). Catalysed by uroporphyrin-III C-methyltransferase / precorrin-2 dehydrogenase / sirohydrochlorin ferrochelatase: cobA.

## Ubiquinone biosynthesis, O2-independent, prokaryotes, chorismate (+ polyprenyl-PP) => ubiquinol (module M00989, partly present)
1) Chorismate <=> 4-Hydroxybenzoate. Reaction R01302. No gene is listed for this step.
2) 4-Hydroxybenzoate + all-trans-Polyprenyl diphosphate <=> 4-Hydroxy-3-polyprenylbenzoate. all-trans-Polyprenyl diphosphate + 4-Hydroxybenzoate <=> 4-Hydroxy-3-polyprenylbenzoate + Diphosphate (R05000, EC 2.5.1.39). Catalysed by 4-hydroxybenzoate polyprenyltransferase: FJ695_26615.
3) 4-Hydroxy-3-polyprenylbenzoate <=> 2-Polyprenylphenol. Reaction R04985. No gene is listed for this step.
4) 2-Polyprenylphenol <=> 2-Polyprenyl-6-hydroxyphenol. 2-Polyprenylphenol + Prephenate + Acceptor <=> 2-Polyprenyl-6-hydroxyphenol + Phenylpyruvate + CO2 + Reduced acceptor (R13439, EC 1.97.1.15). Catalysed by 2-(all-trans-polyprenyl)phenol 6-hydroxylase (prephenate) UbiU: FJ695_12110; 2-(all-trans-polyprenyl)phenol 6-hydroxylase (prephenate) UbiV: FJ695_12115.
5) 2-Polyprenyl-6-hydroxyphenol <=> 2-Polyprenyl-6-methoxyphenol. 2-Polyprenyl-6-hydroxyphenol + S-Adenosyl-L-methionine <=> 2-Polyprenyl-6-methoxyphenol + S-Adenosyl-L-homocysteine (R08769, EC 2.1.1.222). Catalysed by 2-polyprenyl-6-hydroxyphenyl methylase / 3-demethylubiquinone-9 3-methyltransferase: ubiG (FJ695_06975).
6) 2-Polyprenyl-6-methoxyphenol <=> 2-Methoxy-6-all-trans-polyprenyl-1,4-benzoquinol. 2-Polyprenyl-6-methoxyphenol + Prephenate + Acceptor <=> 2-Methoxy-6-all-trans-polyprenyl-1,4-benzoquinol + Phenylpyruvate + CO2 + Reduced acceptor (R13440, EC 1.97.1.15). Catalysed by 2-(all-trans-polyprenyl)phenol 6-hydroxylase (prephenate) UbiU: FJ695_12110; 2-(all-trans-polyprenyl)phenol 6-hydroxylase (prephenate) UbiV: FJ695_12115.
7) 2-Methoxy-6-all-trans-polyprenyl-1,4-benzoquinol <=> 5-Methoxy-2-methyl-3-(all-trans-polyprenyl)benzene-1,4-diol. S-Adenosyl-L-methionine + 2-Methoxy-6-all-trans-polyprenyl-1,4-benzoquinol <=> S-Adenosyl-L-homocysteine + 5-Methoxy-2-methyl-3-(all-trans-polyprenyl)benzene-1,4-diol (R09737, EC 2.1.1.201). Catalysed by demethylmenaquinone methyltransferase / 2-methoxy-6-polyprenyl-1,4-benzoquinol methylase: ubiE (FJ695_02295).
8) 5-Methoxy-2-methyl-3-(all-trans-polyprenyl)benzene-1,4-diol <=> 3-Demethylubiquinol. 5-Methoxy-2-methyl-3-(all-trans-polyprenyl)benzene-1,4-diol + Prephenate + Acceptor <=> 3-Demethylubiquinol + Phenylpyruvate + CO2 + Reduced acceptor (R13441, EC 1.97.1.15). Catalysed by 2-(all-trans-polyprenyl)phenol 6-hydroxylase (prephenate) UbiU: FJ695_12110; 2-(all-trans-polyprenyl)phenol 6-hydroxylase (prephenate) UbiV: FJ695_12115.
9) 3-Demethylubiquinol <=> Ubiquinol. S-Adenosyl-L-methionine + 3-Demethylubiquinol <=> S-Adenosyl-L-homocysteine + Ubiquinol (R12657, EC 2.1.1.64). Catalysed by 2-polyprenyl-6-hydroxyphenyl methylase / 3-demethylubiquinone-9 3-methyltransferase: ubiG.

## Glyoxylate cycle (module M00012, partly present)
1) Acetyl-CoA + Oxaloacetate <=> Citrate. Citrate + CoA <=> Acetyl-CoA + H2O + Oxaloacetate (R00351, EC 2.3.3.1). Catalysed by citrate synthase: FJ695_04690, FJ695_04695, gltA (FJ695_16430), FJ695_22935.
2) Citrate <=> cis-Aconitate. Citrate <=> cis-Aconitate + H2O (R01325, EC 4.2.1.3). Catalysed by aconitate hydratase 2 / 2-methylisocitrate dehydratase: FJ695_05315.
3) cis-Aconitate <=> Isocitrate. Isocitrate <=> cis-Aconitate + H2O (R01900, EC 4.2.1.3). Catalysed by aconitate hydratase 2 / 2-methylisocitrate dehydratase: FJ695_05315.
4) Isocitrate <=> Glyoxylate. Reaction R00479. No gene is listed for this step.
5) Acetyl-CoA + Glyoxylate <=> (S)-Malate. (S)-Malate + CoA <=> Acetyl-CoA + H2O + Glyoxylate (R00472, EC 2.3.3.9). Catalysed by malate synthase: FJ695_25655.
6) (S)-Malate <=> Oxaloacetate. (S)-Malate + NAD+ <=> Oxaloacetate + NADH + H+ (R00342, EC 1.1.1.37). Catalysed by malate dehydrogenase: mdh (FJ695_01750).
